Glucosinolate biosynthesis in Neisseria meningitidis serogroup C / serotype 2a (strain ATCC 700532 / FAM18)
Subsystem of Path2Models BMID000000141443, a genome-scale metabolic model of Neisseria meningitidis serogroup C / serotype 2a (strain ATCC 700532 / FAM18). It holds 3 reactions and 4 genes.
The model assigns no subsystems; reactions are grouped by the KEGG pathway of their KEGG reaction, so a group may be only a fragment of its pathway. Arrows are two-way because the pipeline did not curate directions.

reaction | equation | compartment | EC | gene rule | PMID
MNXR32586_i: L-Valine:2-oxoglutarate aminotransferase | 3-methyl-2-oxobutanoate + L-glutamate ⇌ L-valine zwitterion + 2-oxoglutarate | intracellular | 2.6.1.42, 2.6.1.6 | NMC1833 or NMC0395 or NMC1410 or MetaCyc_GJDX_1731_MONOMER | -
MNXR31743_i: L-Isoleucine:2-oxoglutarate aminotransferase | 2-oxoglutarate + L-isoleucine zwitterion ⇌ (S)-3-methyl-2-oxovalerate + L-glutamate | intracellular | 2.6.1.42, 2.6.1.67 | NMC1833 or MetaCyc_GJDX_1731_MONOMER | -
MNXR31792_i: L-Leucine:2-oxoglutarate aminotransferase | 4-methyl-2-oxopentanoate + L-glutamate ⇌ L-leucine zwitterion + 2-oxoglutarate | intracellular | 2.6.1.42, 2.6.1.6, 2.6.1.67 | NMC1833 or MetaCyc_GJDX_1731_MONOMER | -